Fatty Acid Degradation in Staphylococcus aureus subsp. aureus N315
Subsystem of Published model iSB619, a genome-scale metabolic model of Staphylococcus aureus subsp. aureus N315. It holds 4 reactions and 1 gene.
The model file names no subsystems; reactions are grouped by the subsystem or pathway that their identifiers have in BiGG, VMH, KEGG or MetaCyc, so a group may be only a fragment of its pathway.

1. acyl-CoA dehydrogenase (butanoyl-CoA), EC 1.3.1.44, 1.3.1.9, 1.3.99.2
   Crotonoyl-CoA + H+ + Nicotinamide adenine dinucleotide - reduced <=> Butanoyl-CoA + Nicotinamide adenine dinucleotide  (cytosol)
   Genes: SA2080

2. acyl-CoA dehydrogenase (hexanoyl-CoA), EC 1.3.1.44
   H+ + trans-Hex-2-enoyl-CoA + Nicotinamide adenine dinucleotide - reduced <=> Hexanoyl-CoA (n-C6:0CoA) + Nicotinamide adenine dinucleotide  (cytosol)
   Genes: SA2080

3. acyl-CoA dehydrogenase (octanoyl-CoA), EC 1.3.99.3
   Nicotinamide adenine dinucleotide + Octanoyl-CoA (n-C8:0CoA) <=> H+ + Nicotinamide adenine dinucleotide - reduced + trans-Oct-2-enoyl-CoA  (cytosol)
   Genes: SA2080

4. acyl-CoA dehydrogenase (tetradecanoyl-CoA), EC 1.3.99.3
   Nicotinamide adenine dinucleotide + Tetradecanoyl-CoA (n-C14:0CoA) <=> H+ + Nicotinamide adenine dinucleotide - reduced + trans-Tetradec-2-enoyl-CoA  (cytosol)
   Genes: SA2080